MegaModel for ASV00895 from 2 GCFs (ModelSEED/ProjectNotebooks): Citric Acid Cycle
Organism: an organism or community that the file does not name
13 reactions and 12 genes.
The model file names no subsystems; reactions are grouped by the subsystem or pathway that their identifiers have in BiGG, VMH, KEGG or MetaCyc, so a group may be only a fragment of its pathway.

reaction | equation | compartment | EC | gene rule | PMID
ACONTa: aconitase (half-reaction A, Citrate hydro-lyase) | Citrate ⇌ cis-Aconitate + H2O | cytosol | 4.2.1.3 | Curtobacterium_flaccumfaciens_MEB126__.RAST.CDS.1653 and Curtobacterium_flaccumfaciens_MEB126__.RAST.CDS.1653 | -
ACONTb: aconitase (half-reaction B, Isocitrate hydro-lyase) | cis-Aconitate + H2O ⇌ Isocitrate | cytosol | 4.2.1.3 | Curtobacterium_flaccumfaciens_MEB126__.RAST.CDS.1653 and Curtobacterium_flaccumfaciens_MEB126__.RAST.CDS.1653 | -
OAASr: Oxaloacetate synthase, reversible | Citrate + CoA + H+ ⇌ Acetyl-CoA + H2O + Oxaloacetate | cytosol | 2.3.3.1, 2.3.3.3, 4.1.3.7 | Curtobacterium_flaccumfaciens_MEB126__.RAST.CDS.1200 | -
MALFADO: (S)-Malate:FAD oxidoreductase | FAD + L-malate ⇌ FADH2 + Oxaloacetate | cytosol | 1.1.5.4 | Curtobacterium_flaccumfaciens_MEB126__.RAST.CDS.3134 or Curtobacterium_flaccumfaciens_MEB126__.RAST.CDS.798 | -
3CARLPDH: 3-Carboxy-1-hydroxypropyl-ThPP:lipoamide | 3-Carboxy-1-hydroxypropyl-ThPP + lipoamide ⇌ S-Succinyldihydrolipoamide + Thiamine diphosphate | cytosol | 1.2.4.2 | Curtobacterium_flaccumfaciens_MEB126__.RAST.CDS.1405 | -
r0163c: 2-oxoglutarate dehydrogenase | 2-Oxoglutarate + H+ + Thiamine diphosphate → 3-Carboxy-1-hydroxypropyl-ThPP + CO2 | cytosol | 1.2.4.2 | Curtobacterium_flaccumfaciens_MEB126__.RAST.CDS.1405 | -
FRD2: fumarate reductase | Fumarate + Menaquinol 8 → Succinate + Menaquinone 8 | cytosol | 1.3.99.1 | Curtobacterium_flaccumfaciens_MEB126__.RAST.CDS.746 or (unknown gene and Curtobacterium_flaccumfaciens_MEB126__.RAST.CDS.745 and unknown genes and Curtobacterium_flaccumfaciens_MEB126__.RAST.CDS.744) or (Curtobacterium_flaccumfaciens_MEB126__.RAST.CDS.746 and Curtobacterium_flaccumfaciens_MEB126__.RAST.CDS.747) | -
MDH3: Malate dehydrogenase (menaquinone 8 as acceptor) | L-malate + Menaquinone 8 → Menaquinol 8 + Oxaloacetate | cytosol | 1.1.5.4 | Curtobacterium_flaccumfaciens_MEB126__.RAST.CDS.3134 or Curtobacterium_flaccumfaciens_MEB126__.RAST.CDS.798 | -
SUCD1: succinate dehydrogenase | FAD + Succinate ⇌ FADH2 + Fumarate | cytosol | 1.3.5.2 | Curtobacterium_flaccumfaciens_MEB126__.RAST.CDS.744 or Curtobacterium_flaccumfaciens_MEB126__.RAST.CDS.745 or (unknown gene and Curtobacterium_flaccumfaciens_MEB126__.RAST.CDS.746 and Curtobacterium_flaccumfaciens_MEB126__.RAST.CDS.747) | -
FRD3: fumarate reductase | 2-Demethylmenaquinol 8 + Fumarate → 2-Demethylmenaquinone 8 + Succinate | cytosol | 1.3.99.1 | Curtobacterium_flaccumfaciens_MEB126__.RAST.CDS.746 or unknown genes and Curtobacterium_flaccumfaciens_MEB126__.RAST.CDS.745 and Curtobacterium_flaccumfaciens_MEB126__.RAST.CDS.744 and unknown gene) or (Curtobacterium_flaccumfaciens_MEB126__.RAST.CDS.746 and Curtobacterium_flaccumfaciens_MEB126__.RAST.CDS.747) | -
SUCOAS: succinyl-CoA synthetase (ADP-forming) | ATP + CoA + Succinate ⇌ ADP + phosphate + Succinyl-CoA | cytosol | 6.2.1.5 | Curtobacterium_flaccumfaciens_MEB126__.RAST.CDS.1553 and Curtobacterium_flaccumfaciens_MEB126__.RAST.CDS.1552 | -
FUM: Fumarase | Fumarate + H2O ⇌ L-malate | cytosol | 4.2.1.2 | Curtobacterium_flaccumfaciens_MEB126__.RAST.CDS.1262 | -
MDH2: Malate dehydrogenase (ubiquinone 8 as acceptor) | L-malate + Ubiquinone-8 → Oxaloacetate + Ubiquinol-8 | cytosol | 1.1.5.4 | Curtobacterium_flaccumfaciens_MEB126__.RAST.CDS.798 or Curtobacterium_flaccumfaciens_MEB126__.RAST.CDS.3134 | -

Genes: Curtobacterium_flaccumfaciens_MEB126__.RAST.CDS.1405, Curtobacterium_flaccumfaciens_MEB126__.RAST.CDS.1653, Curtobacterium_flaccumfaciens_MEB126__.RAST.CDS.746, Curtobacterium_flaccumfaciens_MEB126__.RAST.CDS.745, Curtobacterium_flaccumfaciens_MEB126__.RAST.CDS.744, Curtobacterium_flaccumfaciens_MEB126__.RAST.CDS.747, Curtobacterium_flaccumfaciens_MEB126__.RAST.CDS.1262, Curtobacterium_flaccumfaciens_MEB126__.RAST.CDS.3134, Curtobacterium_flaccumfaciens_MEB126__.RAST.CDS.798, Curtobacterium_flaccumfaciens_MEB126__.RAST.CDS.1200, Curtobacterium_flaccumfaciens_MEB126__.RAST.CDS.1553, Curtobacterium_flaccumfaciens_MEB126__.RAST.CDS.1552